One subsystem of Rectum.out.p_ctg.gfa.seq.fa.len.circular.fa.143 (ParkinsonLab/ChickenGIT_modeling), a genome-scale metabolic model of an organism or community that the file does not name: 45 reactions and 5 genes.

1. Dodecanoyl-[acyl-carrier protein]:malonyl-CoA C-acyltransferase(decarboxylating, oxoacyl- and enoyl-reducing), EC 2.3.1.85, 2.3.1.86
   H+ + NADH + (2E)-Dodecenoyl-[acp] → NAD + Dodecanoyl-ACP  (cytosol)
   Genes: Rectum_out_p_ctg_gfa_seq_fa_len_circular_1114709_1113936 or Rectum_out_p_ctg_gfa_seq_fa_len_circular_1121411_1120749 or Rectum_out_p_ctg_gfa_seq_fa_len_circular_1323579_1325201
   KEGG R04724; MetaNetX MNXR109080

2. dodecanoyl-[acyl-carrier-protein]:malonyl-[acyl-carrier-protein] C-acyltransferase (decarboxylating), EC 2.3.1.179, 2.3.1.41
   H+ + Dodecanoyl-ACP + Malonyl-acyl-carrierprotein- → CO2 + 3-oxotetradecanoyl-acp + ACP  (cytosol)
   Genes: Rectum_out_p_ctg_gfa_seq_fa_len_circular_1120634_1119411 or Rectum_out_p_ctg_gfa_seq_fa_len_circular_1121411_1120749 or Rectum_out_p_ctg_gfa_seq_fa_len_circular_1123382_1122471 or Rectum_out_p_ctg_gfa_seq_fa_len_circular_1323579_1325201
   KEGG R04726; MetaNetX MNXR109082

3. (3R)-3-Hydroxybutanoyl-[acyl-carrier-protein] hydro-lyase, EC 4.2.1.59, 4.2.1.58, 4.2.1.60, 4.2.1.61
   (R)-3-Hydroxybutanoyl-[acyl-carrier protein] → H2O + But-2-enoyl-[acyl-carrier protein]  (cytosol)
   KEGG R04428; MetaNetX MNXR94886

4. Butyryl-[acyl-carrier protein]:malonyl-CoA C-acyltransferase(decarboxylating, oxoacyl- and enoyl-reducing), EC 2.3.1.85, 2.3.1.86
   H+ + NADH + But-2-enoyl-[acyl-carrier protein] → NAD + Butyryl-ACP  (cytosol)
   Genes: Rectum_out_p_ctg_gfa_seq_fa_len_circular_1114709_1113936 or Rectum_out_p_ctg_gfa_seq_fa_len_circular_1121411_1120749 or Rectum_out_p_ctg_gfa_seq_fa_len_circular_1323579_1325201
   KEGG R04429; MetaNetX MNXR108883

5. butyryl-[acyl-carrier protein]:malonyl-[acyl-carrier-protein] C-acyltransferase (decarboxylating), EC 2.3.1.179, 2.3.1.41
   H+ + Butyryl-ACP + Malonyl-acyl-carrierprotein- → CO2 + 3-Oxohexanoyl-[acp] + ACP  (cytosol)
   Genes: Rectum_out_p_ctg_gfa_seq_fa_len_circular_1120634_1119411 or Rectum_out_p_ctg_gfa_seq_fa_len_circular_1121411_1120749 or Rectum_out_p_ctg_gfa_seq_fa_len_circular_1123382_1122471 or Rectum_out_p_ctg_gfa_seq_fa_len_circular_1323579_1325201
   KEGG R04952; MetaNetX MNXR109245

6. 3-hydroxyacyl-[acyl-carrier-protein] dehydratase (n-C4:0), EC 4.2.1.59, 4.2.1.58, 4.2.1.60, 4.2.1.61
   (R)-3-Hydroxyacyl-[acyl-carrier protein] ⇌ H2O + But-2-enoyl-[acyl-carrier protein]  (cytosol)

7. (3R)-3-Hydroxybutanoyl-[acyl-carrier-protein] hydro-lyase, EC 2.3.1.85, 2.3.1.86
   D-3-Hydroxyhexanoyl-[acp] ⇌ H2O + (2E)-Hexenoyl-[acp]  (cytosol)
   Genes: Rectum_out_p_ctg_gfa_seq_fa_len_circular_1121411_1120749 or Rectum_out_p_ctg_gfa_seq_fa_len_circular_1323579_1325201
   KEGG R04954; MetaNetX MNXR94887

8. Hexanoyl-[acyl-carrier protein]:malonyl-CoA C-acyltransferase(decarboxylating, oxoacyl- and enoyl-reducing), EC 2.3.1.85, 2.3.1.86
   H+ + NADH + (2E)-Hexenoyl-[acp] → NAD + Hexanoyl-ACP  (cytosol)
   Genes: Rectum_out_p_ctg_gfa_seq_fa_len_circular_1114709_1113936 or Rectum_out_p_ctg_gfa_seq_fa_len_circular_1121411_1120749 or Rectum_out_p_ctg_gfa_seq_fa_len_circular_1323579_1325201
   KEGG R04955; MetaNetX MNXR109246

9. hexanoyl-[acyl-carrier protein]:malonyl-[acyl-carrier-protein] C-acyltransferase (decarboxylating), EC 2.3.1.179, 2.3.1.41
   H+ + Hexanoyl-ACP + Malonyl-acyl-carrierprotein- → CO2 + 3-oxooctanoyl-acp + ACP  (cytosol)
   Genes: Rectum_out_p_ctg_gfa_seq_fa_len_circular_1120634_1119411 or Rectum_out_p_ctg_gfa_seq_fa_len_circular_1121411_1120749 or Rectum_out_p_ctg_gfa_seq_fa_len_circular_1123382_1122471 or Rectum_out_p_ctg_gfa_seq_fa_len_circular_1323579_1325201
   KEGG R04957; MetaNetX MNXR109248

10. (3R)-3-Hydroxypalmitoyl-[acyl-carrier-protein] hydro-lyase, EC 2.3.1.85, 2.3.1.86
   R-3-hydroxypalmitoyl-acyl-carrierprotein- ⇌ H2O + (2E)-Hexadecenoyl-[acp]  (cytosol)
   Genes: Rectum_out_p_ctg_gfa_seq_fa_len_circular_1121411_1120749 or Rectum_out_p_ctg_gfa_seq_fa_len_circular_1323579_1325201
   KEGG R04544; MetaNetX MNXR94881

11. Hexadecanoyl-[acyl-carrier protein]:malonyl-CoA C-acyltransferase(decarboxylating, oxoacyl- and enoyl-reducing), EC 2.3.1.85, 2.3.1.86
   H+ + NADH + (2E)-Hexadecenoyl-[acp] → NAD + hexadecanoyl-acp  (cytosol)
   Genes: Rectum_out_p_ctg_gfa_seq_fa_len_circular_1114709_1113936 or Rectum_out_p_ctg_gfa_seq_fa_len_circular_1121411_1120749 or Rectum_out_p_ctg_gfa_seq_fa_len_circular_1323579_1325201
   KEGG R04969; MetaNetX MNXR109258

12. trans hexadecenoyl-[acp] reductase, EC 1.3.1.9
   H+ + NADH + (2E)-Hexadecenoyl-[acp] → NAD + Palmitoyl-ACP  (cytosol)
   Genes: Rectum_out_p_ctg_gfa_seq_fa_len_circular_1114709_1113936

13. 3-oxoacyl-[acyl-carrier-protein] synthase (n-C18:0), EC 2.3.1.179, 2.3.1.41
   H+ + Malonyl-acyl-carrierprotein- + Palmitoyl-ACP → CO2 + ACP + 3-Oxooctadecanoyl-[acyl-carrier protein]  (cytosol)
   Genes: Rectum_out_p_ctg_gfa_seq_fa_len_circular_1120634_1119411

14. (3R)-3-Hydroxybutanoyl-[acyl-carrier-protein] hydro-lyase, EC 2.3.1.85, 2.3.1.86
   (R)-3-Hydroxydecanoyl-[acyl-carrier protein] ⇌ H2O + (2E)-Decenoyl-[acp]  (cytosol)
   Genes: Rectum_out_p_ctg_gfa_seq_fa_len_circular_1121411_1120749 or Rectum_out_p_ctg_gfa_seq_fa_len_circular_1323579_1325201
   KEGG R04535; MetaNetX MNXR94876

15. Decanoyl-[acyl-carrier protein]:malonyl-CoA C-acyltransferase(decarboxylating, oxoacyl- and enoyl-reducing), EC 2.3.1.85, 2.3.1.86
   H+ + NADH + (2E)-Decenoyl-[acp] → NAD + Decanoyl-ACP  (cytosol)
   Genes: Rectum_out_p_ctg_gfa_seq_fa_len_circular_1114709_1113936 or Rectum_out_p_ctg_gfa_seq_fa_len_circular_1121411_1120749 or Rectum_out_p_ctg_gfa_seq_fa_len_circular_1323579_1325201
   KEGG R04961; MetaNetX MNXR109252

16. Decanoyl-[acyl-carrier protein]:malonyl-[acyl-carrier-protein] C-acyltransferase (decarboxylating), EC 2.3.1.179, 2.3.1.41
   H+ + Decanoyl-ACP + Malonyl-acyl-carrierprotein- → CO2 + 3-oxododecanoyl-acp + ACP  (cytosol)
   Genes: Rectum_out_p_ctg_gfa_seq_fa_len_circular_1120634_1119411 or Rectum_out_p_ctg_gfa_seq_fa_len_circular_1121411_1120749 or Rectum_out_p_ctg_gfa_seq_fa_len_circular_1123382_1122471 or Rectum_out_p_ctg_gfa_seq_fa_len_circular_1323579_1325201
   KEGG R04963; MetaNetX MNXR109254

17. (3R)-3-Hydroxybutanoyl-[acyl-carrier-protein] hydro-lyase, EC 2.3.1.85, 2.3.1.86
   (R)-3-Hydroxyoctanoyl-[acyl-carrier protein] → H2O + (2E)-Octenoyl-[acp]  (cytosol)
   Genes: Rectum_out_p_ctg_gfa_seq_fa_len_circular_1121411_1120749 or Rectum_out_p_ctg_gfa_seq_fa_len_circular_1323579_1325201
   KEGG R04537; MetaNetX MNXR94888

18. Octanoyl-[acyl-carrier protein]:malonyl-CoA C-acyltransferase(decarboxylating, oxoacyl- and enoyl-reducing), EC 2.3.1.85, 2.3.1.86
   H+ + NADH + (2E)-Octenoyl-[acp] → NAD + Octanoyl-ACP  (cytosol)
   Genes: Rectum_out_p_ctg_gfa_seq_fa_len_circular_1114709_1113936 or Rectum_out_p_ctg_gfa_seq_fa_len_circular_1121411_1120749 or Rectum_out_p_ctg_gfa_seq_fa_len_circular_1323579_1325201
   KEGG R04958; MetaNetX MNXR109249

19. Octanoyl-[acyl-carrier protein]:malonyl-[acyl-carrier-protein] C-acyltransferase (decarboxylating), EC 2.3.1.179, 2.3.1.41
   H+ + Octanoyl-ACP + Malonyl-acyl-carrierprotein- → CO2 + 3-oxodecanoyl-acp + ACP  (cytosol)
   Genes: Rectum_out_p_ctg_gfa_seq_fa_len_circular_1120634_1119411 or Rectum_out_p_ctg_gfa_seq_fa_len_circular_1121411_1120749 or Rectum_out_p_ctg_gfa_seq_fa_len_circular_1123382_1122471 or Rectum_out_p_ctg_gfa_seq_fa_len_circular_1323579_1325201
   KEGG R04960; MetaNetX MNXR109251

20. (3R)-3-Hydroxypalmitoyl-[acyl-carrier-protein] hydro-lyase, EC 2.3.1.85, 2.3.1.86
   HMA ⇌ H2O + (2E)-Tetradecenoyl-[acp]  (cytosol)
   Genes: Rectum_out_p_ctg_gfa_seq_fa_len_circular_1121411_1120749 or Rectum_out_p_ctg_gfa_seq_fa_len_circular_1323579_1325201
   KEGG R04568; MetaNetX MNXR94879

21. Tetradecanoyl-[acyl-carrier protein]:malonyl-CoA C-acyltransferase(decarboxylating, oxoacyl- and enoyl-reducing), EC 2.3.1.85, 2.3.1.86
   H+ + NADH + (2E)-Tetradecenoyl-[acp] → NAD + Myristoyl-ACP  (cytosol)
   Genes: Rectum_out_p_ctg_gfa_seq_fa_len_circular_1114709_1113936 or Rectum_out_p_ctg_gfa_seq_fa_len_circular_1121411_1120749 or Rectum_out_p_ctg_gfa_seq_fa_len_circular_1323579_1325201
   KEGG R04966; MetaNetX MNXR109255

22. Tetradecanoyl-[acyl-carrier protein]:malonyl-[acyl-carrier-protein] C-acyltransferase (decarboxylating), EC 2.3.1.179, 2.3.1.41
   H+ + Myristoyl-ACP + Malonyl-acyl-carrierprotein- → CO2 + 3-oxohexadecanoyl-acp + ACP  (cytosol)
   Genes: Rectum_out_p_ctg_gfa_seq_fa_len_circular_1120634_1119411 or Rectum_out_p_ctg_gfa_seq_fa_len_circular_1121411_1120749 or Rectum_out_p_ctg_gfa_seq_fa_len_circular_1123382_1122471 or Rectum_out_p_ctg_gfa_seq_fa_len_circular_1323579_1325201
   KEGG R04968; MetaNetX MNXR109257

23. acyl-[acyl-carrier-protein]:NAD+ oxidoreductase, EC 1.3.1.9
   H+ + NADH + trans-2,3-Dehydroacyl-[acyl-carrier protein] → NAD + Acyl-[acyl-carrier protein]  (cytosol)
   Genes: Rectum_out_p_ctg_gfa_seq_fa_len_circular_1114709_1113936
   KEGG R01403; MetaNetX MNXR106970

24. (3R)-3-Hydroxypalmitoyl-[acyl-carrier protein] hydro-lyase, EC 4.2.1.59, 4.2.1.58, 4.2.1.60, 4.2.1.61
   R-3-hydroxypalmitoyl-acyl-carrierprotein- ⇌ H2O + 2-Hexadecenoyl-[acyl-carrier protein]  (cytosol)

25. rxn07579, EC 1.3.1.9
   H+ + NADH + (2E)-Octadecenoyl-[acp] → NAD + Stearoyl-[acyl-carrier protein]  (cytosol)
   Genes: Rectum_out_p_ctg_gfa_seq_fa_len_circular_1114709_1113936
   KEGG R07765; MetaNetX MNXR111353

26. 3-hydroxyacyl-[acyl-carrier-protein] dehydratase (n-C12:1), EC 4.2.1.59, 4.2.1.58, 4.2.1.60, 4.2.1.61
   (R)-3-hydroxy-cis-dodec-5-enoyl-[acyl-carrier protein] → H2O + trans-3-cis-5-dodecenoyl-[acyl-carrier protein]  (cytosol)

27. enoyl-[acyl-carrier-protein] reductase (NADH) (n-C12:1), EC 1.3.1.9
   H+ + NADH + trans-3-cis-5-dodecenoyl-[acyl-carrier protein] ⇌ NAD + cis-dodec-5-enoyl-[acyl-carrier protein]  (cytosol)
   Genes: Rectum_out_p_ctg_gfa_seq_fa_len_circular_1114709_1113936

28. 3-oxoacyl-[acyl-carrier-protein] synthase (n-C14:1), EC 2.3.1.179, 2.3.1.41
   H+ + Malonyl-acyl-carrierprotein- + cis-dodec-5-enoyl-[acyl-carrier protein] → CO2 + ACP + 3-oxo-cis-myristol-7-eoyl-[acyl-carrier protein]  (cytosol)
   Genes: Rectum_out_p_ctg_gfa_seq_fa_len_circular_1120634_1119411

29. 3-hydroxyacyl-[acyl-carrier-protein] dehydratase (n-C14:1), EC 4.2.1.59, 4.2.1.58, 4.2.1.60, 4.2.1.61
   (R)-3-hydroxy-cis-myristol-7-eoyl-[acyl-carrier protein] → H2O + trans-3-cis-7-myristoleoyl-[acyl-carrier protein]  (cytosol)

30. enoyl-[acyl-carrier-protein] reductase (NADH) (n-C14:1), EC 1.3.1.9
   H+ + NADH + trans-3-cis-7-myristoleoyl-[acyl-carrier protein] ⇌ NAD + Tetradecenoyl-ACP  (cytosol)
   Genes: Rectum_out_p_ctg_gfa_seq_fa_len_circular_1114709_1113936

31. 3-oxoacyl-[acyl-carrier-protein] synthase (n-C16:1), EC 2.3.1.179, 2.3.1.41
   H+ + Malonyl-acyl-carrierprotein- + Tetradecenoyl-ACP → CO2 + ACP + 3-oxo-cis-palm-9-eoyl-[acyl-carrier protein]  (cytosol)
   Genes: Rectum_out_p_ctg_gfa_seq_fa_len_circular_1120634_1119411

32. 3-hydroxyacyl-[acyl-carrier-protein] dehydratase (n-C16:1), EC 4.2.1.59, 4.2.1.58, 4.2.1.60, 4.2.1.61
   (R)-3-hydroxy-cis-palm-9-eoyl-[acyl-carrier protein] → H2O + trans-3-cis-9-palmitoleoyl-[acyl-carrier protein]  (cytosol)

33. enoyl-[acyl-carrier-protein] reductase (NADH) (n-C16:1), EC 1.3.1.9
   H+ + NADH + trans-3-cis-9-palmitoleoyl-[acyl-carrier protein] ⇌ NAD + Hexadecenoyl-ACP  (cytosol)
   Genes: Rectum_out_p_ctg_gfa_seq_fa_len_circular_1114709_1113936

34. 3-oxoacyl-[acyl-carrier-protein] synthase (n-C18:1), EC 2.3.1.179, 2.3.1.41
   H+ + Malonyl-acyl-carrierprotein- + Hexadecenoyl-ACP → CO2 + ACP + 3-oxo-cis-vacc-11-enoyl-[acyl-carrier protein]  (cytosol)
   Genes: Rectum_out_p_ctg_gfa_seq_fa_len_circular_1120634_1119411

35. 3-hydroxyacyl-[acyl-carrier-protein] dehydratase (n-C18:0), EC 4.2.1.59, 4.2.1.58, 4.2.1.60, 4.2.1.61
   R-3-Hydroxyoctadecanoyl-acyl-carrierprotein- → H2O + trans-octadec-2-enoyl-[acyl-carrier protein]  (cytosol)
   KEGG R07764; MetaNetX MNXR94883

36. 3-hydroxyacyl-[acyl-carrier-protein] dehydratase (n-C18:1), EC 4.2.1.59, 4.2.1.58, 4.2.1.60, 4.2.1.61
   (R)-3-hydroxy-cis-vacc-11-enoyl-[acyl-carrier protein] → H2O + trans-3-cis-11-vacceoyl-[acyl-carrier protein]  (cytosol)

37. enoyl-[acyl-carrier-protein] reductase (NADH) (n-C18:1), EC 1.3.1.9
   H+ + NADH + trans-3-cis-11-vacceoyl-[acyl-carrier protein] ⇌ NAD + Octadecenoyl-ACP  (cytosol)
   Genes: Rectum_out_p_ctg_gfa_seq_fa_len_circular_1114709_1113936

38. 3-oxoacyl-[acyl-carrier-protein] synthase (n-C12:1), EC 2.3.1.179, 2.3.1.41
   H+ + Malonyl-acyl-carrierprotein- + cis-dec-3-enoyl-[acyl-carrier protein] → CO2 + ACP + 3-oxo-cis-dodec-5-enoyl-[acyl-carrier protein]  (cytosol)
   Genes: Rectum_out_p_ctg_gfa_seq_fa_len_circular_1120634_1119411

39. b-ketoacyl synthetase (Iso-C14:0), EC 2.3.1.179, 2.3.1.41
   12 H+ + 8 NADPH + 4 Malonyl-acyl-carrierprotein- + Iso-C6:0 ACP → 4 H2O + 8 NADP + 4 CO2 + 4 ACP + Iso-C14:0 ACP  (cytosol)
   Genes: Rectum_out_p_ctg_gfa_seq_fa_len_circular_1120634_1119411

40. b-ketoacyl synthetase (Iso-C15:0), EC 2.3.1.179, 2.3.1.41
   12 H+ + 8 NADPH + 4 Malonyl-acyl-carrierprotein- + Iso-C7:0 ACP → 4 H2O + 8 NADP + 4 CO2 + 4 ACP + iso-C15:0 ACP  (cytosol)
   Genes: Rectum_out_p_ctg_gfa_seq_fa_len_circular_1120634_1119411

41. b-ketoacyl synthetase (C15:0), EC 2.3.1.179, 2.3.1.41
   15 H+ + 10 NADPH + 5 Malonyl-acyl-carrierprotein- + Fatty Acid (n-C5:0 ACP) → 5 H2O + 10 NADP + 5 CO2 + 5 ACP + pentadecanoyl-ACP (n-C15:0ACP)  (cytosol)
   Genes: Rectum_out_p_ctg_gfa_seq_fa_len_circular_1120634_1119411

42. b-ketoacyl synthetase (Iso-C16:0), EC 2.3.1.179, 2.3.1.41
   15 H+ + 10 NADPH + 5 Malonyl-acyl-carrierprotein- + Iso-C6:0 ACP → 5 H2O + 10 NADP + 5 CO2 + 5 ACP + Iso-C16:0 ACP  (cytosol)
   Genes: Rectum_out_p_ctg_gfa_seq_fa_len_circular_1120634_1119411

43. b-ketoacyl synthetase (C17:0), EC 2.3.1.179, 2.3.1.41
   18 H+ + 12 NADPH + 6 Malonyl-acyl-carrierprotein- + Fatty Acid (n-C5:0 ACP) → 6 H2O + 12 NADP + 6 CO2 + 6 ACP + heptadecanoyl-ACP (n-C17:0ACP)  (cytosol)
   Genes: Rectum_out_p_ctg_gfa_seq_fa_len_circular_1120634_1119411

44. MALONYL-ACPDECARBOX-RXN, EC 2.3.1.179, 2.3.1.41
   H+ + Malonyl-acyl-carrierprotein- → CO2 + Acetyl-ACP  (cytosol)
   Genes: Rectum_out_p_ctg_gfa_seq_fa_len_circular_1120634_1119411

45. Acyl-[acyl-carrier-protein]:malonyl-[acyl-carrier-protein] C-acyltransferase (decarboxylating), EC 2.3.1.179, 2.3.1.41
   H+ + Malonyl-acyl-carrierprotein- + Acetyl-ACP → CO2 + Acetoacetyl-ACP + ACP  (cytosol)
   Genes: Rectum_out_p_ctg_gfa_seq_fa_len_circular_1120634_1119411 or Rectum_out_p_ctg_gfa_seq_fa_len_circular_1121411_1120749 or Rectum_out_p_ctg_gfa_seq_fa_len_circular_1123382_1122471 or Rectum_out_p_ctg_gfa_seq_fa_len_circular_1323579_1325201
   KEGG R04355; MetaNetX MNXR100912

Subsystem: gondoate biosynthesis (anaerobic)